bin17_IDBA_re-assembly_contigs.fa_assembly.RAST.mdl (vicru93/Community-scale-metabolic-modelling-in-AD): Inositol phosphate metabolism
Organism: an organism or community that the file does not name
4 reactions and 6 genes.
The model file names no subsystems; reactions are grouped by the subsystem or pathway that their identifiers have in BiGG, VMH, KEGG or MetaCyc, so a group may be only a fragment of its pathway.

1. 1D-myo-Inositol 1-phosphate phosphohydrolase, EC 3.1.3.25
   H2O + Inositol 1-phosphate → Phosphate + L-Inositol  (cytosol)
   Genes: bin17_IDBA_re-assembly_contigs.fa_assembly.RAST.CDS.2390_mRNA and bin17_IDBA_re-assembly_contigs.fa_assembly.RAST.CDS.2390

2. 5-Deoxy-glucuranate isomerase, EC 5.3.1.-
   5-Deoxy glucuronic acid ⇌ DKH  (cytosol)
   Genes: (bin17_IDBA_re-assembly_contigs.fa_assembly.RAST.CDS.8_mRNA and bin17_IDBA_re-assembly_contigs.fa_assembly.RAST.CDS.8) or bin17_IDBA_re-assembly_contigs.fa_assembly.RAST.CDS.8

3. 1D-myo-Inositol 4-phosphate phosphohydrolase, EC 3.1.3.25
   H2O + Inositol 4-phosphate → Phosphate + L-Inositol  (cytosol)
   Genes: bin17_IDBA_re-assembly_contigs.fa_assembly.RAST.CDS.2390_mRNA and bin17_IDBA_re-assembly_contigs.fa_assembly.RAST.CDS.2390

4. 2,4,6/3,5-Pentahydroxycyclohexanone hydro-lyase, EC 4.2.1.44
   2-Inosose → H2O + DKDI  (cytosol)
   Genes: bin17_IDBA_re-assembly_contigs.fa_assembly.RAST.CDS.6 and bin17_IDBA_re-assembly_contigs.fa_assembly.RAST.CDS.6_mRNA